GintestinalisAssemblageBGS (maureencarey/paradigm): genome-scale metabolic model of an organism or community that the file does not name
File gf_GintestinalisAssemblageBGS.xml in the GitHub repository maureencarey/paradigm.

The model has 1093 reactions, 1011 metabolites and 238 genes. Metabolites by compartment: cytosol 828, extracellular space 173, periplasm 8, extracellular 2.
The model file names no subsystems; reactions are grouped by the subsystem or pathway that their identifiers have in BiGG, VMH, KEGG or MetaCyc, so a group may be only a fragment of its pathway.

Subsystems (reactions, genes):
- Exchange and demand reactions: 174, 0
- Transport: 140, 24
- Nucleotide Salvage Pathway: 72, 27
- Reactions with no subsystem: 71, 29
- Transport, extracellular: 68, 7
- Glycerophospholipid metabolism: 62, 7
- Cell Envelope Biosynthesis: 52, 9
- Alternate Carbon Metabolism: 35, 24
- Cofactor and Prosthetic Group Biosynthesis: 33, 30
- Glycolysis / Gluconeogenesis: 26, 20
- tRNA charging: 20, 20
- Fatty acid synthesis: 17, 1
- Tyrosine, Tryptophan, and Phenylalanine Metabolism: 17, 3
- Membrane Lipid Metabolism: 12, 3
- Lipids: 12, 5
- N-Glycan biosynthesis: 10, 5
- Pyruvate metabolism: 9, 8
- Glycine and Serine Metabolism: 9, 7
- Arginine and proline metabolism: 9, 9
- Pentose phosphate pathway: 9, 7
- Glycerolipid metabolism: 9, 4
- Fatty acid activation: 8, 3
- Transport, Inner Membrane: 8, 2
- Nucleotides and nucleic acids: 8, 3
- Phospholipid Biosynthesis: 7, 8
- Energy Metabolism: 7, 3
- Cysteine Metabolism: 7, 7
- Fatty Acid Metabolism: 7, 2
- Oxidative Phosphorylation: 6, 5
- Anaplerotic Reactions: 6, 4
- Complex Alcohol Metabolism: 6, 2
- Purine metabolism: 6, 6
- Alanine and Aspartate Metabolism: 5, 5
- Valine, leucine, and isoleucine metabolism: 5, 3
- Methionine Metabolism: 5, 6
- Sterol Biosynthesis: 5, 2
- Nitrogen metabolism: 5, 4
- Inositol phosphate metabolism: 5, 2
- Glutamate metabolism: 4, 3
- NAD Metabolism: 4, 3
- Phosphoglycerolipid metabolism: 4, 0
- Methylglyoxal Metabolism: 3, 3
- Citric Acid Cycle: 3, 3
- Nucleotide Metabolism: 3, 4
- ATP-driven transport: 3, 1
- Butanoate metabolism: 3, 2
- Purine and Pyrimidine Biosynthesis: 3, 5
- Mycolic Acid Biosynthesis: 3, 1
- Sphingolipid metabolism: 3, 3
- Valine, leucine and isoleucine degradation: 3, 1
- Glutathione metabolism: 3, 0
- Biomass and maintenance functions: 2, 4
- Arabinose Metabolism: 2, 1
- Fructose and mannose metabolism: 2, 2
- Riboflavin metabolism: 2, 2
- Central Metabolism: 2, 3
- Starch metabolism: 2, 1
- Pantothenate and CoA biosynthesis: 2, 1
- Vitamin B6 metabolism: 2, 1
- Fatty Acid Degradation: 2, 2
- Fatty acid biosynthesis: 2, 1
- Nucleotides: 2, 3
- Glyoxylate and dicarboxylate metabolism: 2, 1
- Glycine, serine and threonine metabolism: 2, 1
- Aminosugars metabolism: 2, 2
- Threonine and Lysine Metabolism: 2, 2
- TCA cycle: 2, 2
- Pyrimidine metabolism: 2, 2
- Biosynthesis of unsaturated fatty acids: 2, 3
- Vitamins & Cofactor Biosynthesis: 2, 0
- Nicotinate and nicotinamide metabolism: 1, 1
- Aminosugar metabolism: 1, 1
- 1 2 Propanediol Catabolism: 1, 1
- Cofactor recycling: 1, 2
- Drug metabolism - other enzymes: 1, 1
- Cofactor and Prosthetic Group Metabolism: 1, 1
- Pentose and glucuronate interconversions: 1, 2
- Cholesterol metabolism: 1, 1
- Xylose Metabolism: 1, 1
- Alanine, aspartate and glutamate metabolism: 1, 1
- Carbohydrates and related molecules: 1, 1
- Murein Recycling: 1, 2
- Quinone Biosynthesis: 1, 3
- Nitrite metabolism: 1, 1
- Glycerolipid Synthesis: 1, 1
- Amino sugar and nucleotide sugar metabolism: 1, 1
- Pyruvate metabolism;Glyoxylate metabolism: 1, 1
- Sulfur metabolism: 1, 1
- Lipopolysaccharide Biosynthesis / Recycling: 1, 1
- Other Amino Acid Metabolism: 1, 1
- Histidine metabolism: 1, 1
- Biotin metabolism: 1, 1
- Tryptophan metabolism: 1, 1
- Translation: 1, 1
- Lysine metabolism: 1, 1
- Thiamin Biosynthesis: 1, 1
- Arginine and proline metabolism;Urea cycle and metabolism of amino groups: 1, 1
- Cofactor biosynthesis: Riboflavin biosynthesis: 1, 1
- Alternate Carbon, Butanediol Metabolism: 1, 1
- PEP-dependent transporter: 1, 0
- ORN transport: 1, 0
- Pyruvate Met: 1, 0
- Intracellular demand: 1, 0
- UREA CYCLE: 1, 0
- Urea cycle/amino group metabolism: 1, 0
- Photorespiration/Glyoxylate Degredation: 1, 0
- Inositol Metabolism: 1, 0
- Phosphate and sulfur: 1, 0
- Amino acid metabolism: Cysteine and Methionine metabolism: 1, 0
- Phenylalanine, tyrosine and tryptophan biosynthesis: 1, 0
- Calvin cycle/Pentose phosphate pathway: 1, 0

Biomass reaction generic_biomass: 0.1364 L-Alanine + 0.1349 L-Arginine + 0.6245 L-Asparagine + 0.2994 L-Aspartate + 60.01 ATP + 0.0674 L-Cysteine + 0.1353 L-Glutamine + 0.3505 L-Glutamate + 0.1827 Glycine + 0.1063 L-Histidine + 0.3566 L-Isoleucine + 0.3405 L-Leucine + 0.5124 L-Lysine + 0.1019 L-Methionine + 0.1823 L-Phenylalanine + 0.1085 L-Proline + 0.3055 L-Serine + 0.2045 L-Threonine + 0.02095 L-Tryptophan + 0.1379 L-Tyrosine + 0.203 L-Valine => 59.81 ADP + biomass + 59.81 H+ + 59.806 Phosphate

Biomass reaction protein aggregate reaction for biomass: 0.1364 L-Alanyl-tRNA(Ala) + 0.1349 L-Arginyl-tRNA(Arg) + 0.6245 L-Asparaginyl-tRNA(Asn) + 0.2994 L-Aspartyl-tRNA(Asp) + 0.0674 L-Cysteinyl-tRNA(Cys) + 0.1 N Formylmethionyl tRNA + 0.1353 L-Glutaminyl-tRNA(Gln) + 0.3505 L Glutamyl tRNA Glu + 0.1827 Glycyl-tRNA(Gly) + 0.1063 L-Histidyl-tRNA(His) + 0.3566 L-Isoleucyl-tRNA(Ile) + 0.3405 L-Leucyl-tRNA(Leu) + 0.5124 L-Lysine-tRNA (Lys) + 0.1019 L-Methionyl-tRNA (Met) + 0.1823 L-Phenylalanyl-tRNA(Phe) + 0.1085 L-Prolyl-tRNA(Pro) + 0.3055 L-Seryl-tRNA(Ser) + 0.2045 L-Threonyl-tRNA(Thr) + 0.02095 L-Tryptophanyl-tRNA(Trp) + 0.1379 L-Tyrosyl-tRNA(Tyr) + 0.203 L-Valyl-tRNA(Val) => protein